Caprolactam degradation - Arthrobacter sp. UKPF54-2
KEGG pathway artu00930
Organism: Arthrobacter sp. UKPF54-2 (Prokaryotes > Bacteria > Actinomycetota > Arthrobacter)
Derived from the reference map by orthology, which does not show that the pathway is active here.
Only part of this genome's gene assignments is listed here.
Class: Metabolism > Xenobiotics biodegradation and metabolism

## Reactions
* 5-Carboxy-2-pentenoyl-CoA => (3S)-3-Hydroxyadipyl-CoA. 5-Carboxy-2-pentenoyl-CoA + H2O <=> (3S)-3-Hydroxyadipyl-CoA (R06942, EC 4.2.1.17). Catalysed by enoyl-CoA hydratase: E7Y32_03830.
